Pathway: Terpenoid backbone biosynthesis - Lawsonia intracellularis PHE/MN1-00
KEGG pathway lip00900
Organism: Lawsonia intracellularis PHE/MN1-00 (Prokaryotes > Bacteria > Thermodesulfobacteriota > Lawsonia)
Derived from the reference map by orthology, which does not show that the pathway is active here.
Class: Metabolism > Metabolism of terpenoids and polyketides

C5 isoprenoid biosynthesis, non-mevalonate pathway (module M00096, complete in this genome):
1) D-Glyceraldehyde 3-phosphate + Pyruvate <=> 1-Deoxy-D-xylulose 5-phosphate. Pyruvate + D-Glyceraldehyde 3-phosphate <=> 1-Deoxy-D-xylulose 5-phosphate + CO2 (R05636, EC 2.2.1.7). Catalysed by 1-deoxy-D-xylulose-5-phosphate synthase: dsx (LI0408).
2) 1-Deoxy-D-xylulose 5-phosphate => 2-C-Methyl-D-erythritol 4-phosphate. 2-C-Methyl-D-erythritol 4-phosphate + NADP+ <=> 1-Deoxy-D-xylulose 5-phosphate + NADPH + H+ (R05688, EC 1.1.1.267). Catalysed by 1-deoxy-D-xylulose-5-phosphate reductoisomerase: dxr (LI0386).
3) 2-C-Methyl-D-erythritol 4-phosphate => 4-(Cytidine 5'-diphospho)-2-C-methyl-D-erythritol. 2-C-Methyl-D-erythritol 4-phosphate + CTP <=> 4-(Cytidine 5'-diphospho)-2-C-methyl-D-erythritol + Diphosphate (R05633, EC 2.7.7.60). Catalysed by 2-C-methyl-D-erythritol 4-phosphate cytidylyltransferase / 2-C-methyl-D-erythritol 2,4-cyclodiphosphate synthase: LI0446.
4) 4-(Cytidine 5'-diphospho)-2-C-methyl-D-erythritol => 2-Phospho-4-(cytidine 5'-diphospho)-2-C-methyl-D-erythritol. 4-(Cytidine 5'-diphospho)-2-C-methyl-D-erythritol + ATP <=> 2-Phospho-4-(cytidine 5'-diphospho)-2-C-methyl-D-erythritol + ADP (R05634, EC 2.7.1.148). Catalysed by 4-diphosphocytidyl-2-C-methyl-D-erythritol kinase: ychB (LI0735).
5) 2-Phospho-4-(cytidine 5'-diphospho)-2-C-methyl-D-erythritol => 2-C-Methyl-D-erythritol 2,4-cyclodiphosphate. 2-Phospho-4-(cytidine 5'-diphospho)-2-C-methyl-D-erythritol <=> 2-C-Methyl-D-erythritol 2,4-cyclodiphosphate + CMP (R05637, EC 4.6.1.12). Catalysed by 2-C-methyl-D-erythritol 4-phosphate cytidylyltransferase / 2-C-methyl-D-erythritol 2,4-cyclodiphosphate synthase: LI0446.
6) 2-C-Methyl-D-erythritol 2,4-cyclodiphosphate => 1-Hydroxy-2-methyl-2-butenyl 4-diphosphate. 2-C-Methyl-D-erythritol 2,4-cyclodiphosphate + 2 Reduced ferredoxin <=> 1-Hydroxy-2-methyl-2-butenyl 4-diphosphate + H2O + 2 Oxidized ferredoxin (R08689, EC 1.17.7.1). Catalysed by (E)-4-hydroxy-3-methylbut-2-enyl-diphosphate synthase: gcpE (LI0024). Alternatively: 1-Hydroxy-2-methyl-2-butenyl 4-diphosphate + H2O + Oxidized flavodoxin <=> 2-C-Methyl-D-erythritol 2,4-cyclodiphosphate + Reduced flavodoxin (R10859, EC 1.17.7.3). Catalysed by (E)-4-hydroxy-3-methylbut-2-enyl-diphosphate synthase: gcpE.
7) 1-Hydroxy-2-methyl-2-butenyl 4-diphosphate => Isopentenyl diphosphate. 1-Hydroxy-2-methyl-2-butenyl 4-diphosphate + 2 Reduced ferredoxin + 2 H+ <=> Isopentenyl diphosphate + 2 Oxidized ferredoxin + H2O (R05884, EC 1.17.7.4). Catalysed by 4-hydroxy-3-methylbut-2-en-1-yl diphosphate reductase: lytB (LI0728).
8) Isopentenyl diphosphate <=> Dimethylallyl diphosphate (R01123, EC 5.3.3.2). Catalysed by isopentenyl-diphosphate Delta-isomerase: LI1134.

C10-C20 isoprenoid biosynthesis, bacteria (module M00364, complete in this genome):
1) Dimethylallyl diphosphate + Isopentenyl diphosphate => Geranyl diphosphate. Dimethylallyl diphosphate + Isopentenyl diphosphate <=> Diphosphate + Geranyl diphosphate (R01658, EC 2.5.1.1). Catalysed by geranylgeranyl diphosphate synthase, type II: LI0407.
2) Geranyl diphosphate + Isopentenyl diphosphate => trans,trans-Farnesyl diphosphate. Geranyl diphosphate + Isopentenyl diphosphate <=> Diphosphate + trans,trans-Farnesyl diphosphate (R02003, EC 2.5.1.10). Catalysed by geranylgeranyl diphosphate synthase, type II: LI0407.
3) trans,trans-Farnesyl diphosphate + Isopentenyl diphosphate => Geranylgeranyl diphosphate. trans,trans-Farnesyl diphosphate + Isopentenyl diphosphate <=> Diphosphate + Geranylgeranyl diphosphate (R02061, EC 2.5.1.29). Catalysed by geranylgeranyl diphosphate synthase, type II: LI0407.

Further reactions:
  1-Hydroxy-2-methyl-2-butenyl 4-diphosphate => Dimethylallyl diphosphate. Dimethylallyl diphosphate + 2 Oxidized ferredoxin + H2O <=> 1-Hydroxy-2-methyl-2-butenyl 4-diphosphate + 2 Reduced ferredoxin + 2 H+ (R08210, EC 1.17.7.4). Catalysed by 4-hydroxy-3-methylbut-2-en-1-yl diphosphate reductase: lytB.
  trans,trans-Farnesyl diphosphate => di-trans,poly-cis-Undecaprenyl diphosphate. trans,trans-Farnesyl diphosphate + 8 Isopentenyl diphosphate <=> di-trans,poly-cis-Undecaprenyl diphosphate + 8 Diphosphate (R06447, EC 2.5.1.31). Catalysed by undecaprenyl diphosphate synthase: yaeS (LI0384).
  trans,trans-Farnesyl diphosphate => all-trans-Octaprenyl diphosphate. trans,trans-Farnesyl diphosphate + 5 Isopentenyl diphosphate <=> all-trans-Octaprenyl diphosphate + 5 Diphosphate (R09248, EC 2.5.1.90). Catalysed by octaprenyl-diphosphate synthase: ispB (LI0515).

Modules complete in this genome:
  C10-C20 isoprenoid biosynthesis, bacteria (M00364)
  C5 isoprenoid biosynthesis, non-mevalonate pathway (M00096)
